# Triacylglycerol Degradation TG(18:0/20:0/20:1(13Z)) (SMP0012705, PW013568)

Organism: Arabidopsis thaliana
Category: Metabolic

## Summary
In higher plants, the primary seed storage reserve is triacylglycerol rather than carbohydrates. Thus, triacylglycerol degradation is an important pathway from which plants obtain energy for growth. First, triacylglycerol lipase, an enzyme localized to the oil body (storage vacuole) membrane, catalyzes the conversion of a triglyceride into a 1,2-diglyceride. Second, the predicted enzyme diglyceride lipase (coloured orange in the image) is theorized to catalyze the conversion of a 1,2-diglyceride iinto a 2-acylglycerol. Third, a 2-acylglycerol is spontaneously converted into a 1-monoglyceride. Fourth, acylhydrolase catalyzes the conversion of a 1-monoglyceride into glycerol. Fifth, glycerol kinase catalyzes the conversion of glycerol into glycerol 3-phosphate. Sixth, glycerol-3-phosphate dehydrogenase (coloured dark green in the image), localized to the mitochondrial inner membrane, catalyzes the conversion of glycerol 3-phosphate into glycerone phosphate.

## Proteins
glycerol kinase (NHO1, Q9M8L4); acylhydrolase (DSEL, O49523); glycerol 3-phosphate transporter (?, Z0Z000); glycerol-3-phosphate dehydrogenase (SDP6, Q9SS48); diglyceride lipase (?, Z0Z000); triacylglycerol lipase (SDP1, Q9LZA6)

## Metabolites
Adenosine diphosphate; Adenosine triphosphate; Arachidic acid; DG(18:0/20:0/0:0); Glycerol; Glycerol 3-phosphate; Glycerone phosphate; Hydrogen Ion; MG(0:0/20:0/0:0); MG(20:0/0:0/0:0); Paullinic acid; Stearic acid; TG(18:0/20:0/20:1(13Z)); Water; an electron-transfer quinone; electron-transfer quinol

## Steps
1. Water + TG(18:0/20:0/20:1(13Z)) => Hydrogen Ion + Paullinic acid + DG(18:0/20:0/0:0); catalyst: triacylglycerol lipase (SDP1); EC 3.1.1.3
2. Water + DG(18:0/20:0/0:0) => MG(0:0/20:0/0:0) + Stearic acid + Hydrogen Ion; catalyst: diglyceride lipase (?); EC 3.1.1.34/3.1.1.79
3. MG(0:0/20:0/0:0) => MG(20:0/0:0/0:0); spontaneous
4. Water + MG(20:0/0:0/0:0) => Glycerol + Arachidic acid + Hydrogen Ion; catalyst: acylhydrolase (DSEL); EC 3.1.1.23
5. Glycerol + Adenosine triphosphate <=> Adenosine diphosphate + Hydrogen Ion + Glycerol 3-phosphate; catalyst: glycerol kinase (NHO1); EC 2.7.1.30
6. Transport: Glycerol 3-phosphate [Cytosol] => Glycerol 3-phosphate [Mitochondrial Inner Membrane]; transporter: glycerol 3-phosphate transporter (?)
7. Glycerol 3-phosphate + an electron-transfer quinone => Glycerone phosphate + electron-transfer quinol; catalyst: glycerol-3-phosphate dehydrogenase (SDP6); EC 1.1.5.3

## Linked pathways
diacylglycerol and triacylglycerol biosynthesis via TG(18:0/20:0/20:1(13Z))

## References
PMID 22303259, PMID 21477884, PMID 14756771, PMID 12586344